One subsystem of SGB_006 (petemeng/metagenomics-best-practices), a genome-scale metabolic model of an organism or community that the file does not name: 5 reactions and 3 genes.

reaction | equation | compartment | EC | gene rule | PMID
alpha-D-Glucose 1-phosphate 1,6-phosphomutase | Glucose-1-phosphate ⇌ D-glucose-6-phosphate | cytosol | 5.4.2.2 | SGB_006__k141_12393_5 or SGB_006__k141_52449_5 | -
D-Ribose 1,5-phosphomutase | Ribose 1-phosphate ⇌ ribose-5-phosphate | cytosol | 5.4.2.7 | SGB_006__k141_12393_5 or SGB_006__k141_27611_5 or SGB_006__k141_52449_5 | -
alpha-D-Hexose 1-phosphate 1,6-phosphomutase | alpha-D-Hexose 1-phosphate ⇌ alpha-D-Hexose 6-phosphate | cytosol | 5.4.2.2 | SGB_006__k141_12393_5 or SGB_006__k141_52449_5 | -
alpha-D-glucose 1,6-phosphomutase | Glucose-1-phosphate ⇌ beta-D-Glucose 6-phosphate | cytosol | 5.4.2.2 | SGB_006__k141_12393_5 or SGB_006__k141_52449_5 | -
D-Ribose 1,5-phosphomutase | Ribose 1-phosphate ⇌ alpha-D-Ribose 5-phosphate | cytosol | 5.4.2.7 | SGB_006__k141_12393_5 or SGB_006__k141_27611_5 or SGB_006__k141_52449_5 | -

Genes: SGB_006__k141_12393_5, SGB_006__k141_52449_5, SGB_006__k141_27611_5

Subsystem: streptomycin biosynthesis